Treponema_bryantii_NK4A124_[TrebryNK4A124_FD]-draft (thh32/MiMiC2): TCA cycle V (2-oxoglutarate synthase)
Organism: Treponema bryantii NK4A124
12 reactions and 3 genes.

reaction | equation | compartment | EC | gene rule | PMID
rxn00799_c0: (S)-malate hydro-lyase (fumarate-forming) | L-Malate ⇌ H2O + Fumarate | cytosol | 4.2.1.2 | scaffold00003_83525_84904 | -
rxn08527_c0: fumarate reductase | Fumarate + Menaquinol 8 → Succinate + Menaquinone 8 | cytosol | 1.3.5.4 | scaffold00003_97860_99167 | -
rxn13706_c0: succinate dehydrogenase (menaquinol 7:0 proton) | Fumarate [cytosol] + mql7 [extracellular space] ⇌ Succinate [cytosol] + Menaquinone 7 [extracellular space] | several | 1.3.5.4 | scaffold00003_97860_99167 | -
rxn08528_c0: fumarate reductase | Fumarate + 2-Demethylmenaquinol 8 → Succinate + 2-Demethylmenaquinone 8 | cytosol | 1.3.5.4 | scaffold00003_97860_99167 | -
rxn13707_c0: succinate dehydrogenase (methylmenaquinol 7: 0proton) | Fumarate [cytosol] + methymenaquinol 7 [extracellular space] → Succinate [cytosol] + methylmenaquinone 7 [extracellular space] | several | 1.3.5.4 | scaffold00003_97860_99167 | -
rxn00973_c0: citrate hydroxymutase | Citrate ⇌ Isocitrate | cytosol | 4.2.1.3, 4.2.1.4 | scaffold00015_59669_57522 | -
rxn01388_c0: isocitrate hydro-lyase (cis-aconitate-forming) | Isocitrate ⇌ H2O + cis-Aconitate | cytosol | 4.2.1.3, 4.2.1.4 | scaffold00015_59669_57522 | -
rxn00974_c0: citrate hydro-lyase (cis-aconitate-forming) | Citrate ⇌ H2O + cis-Aconitate | cytosol | 4.2.1.3, 4.2.1.4 | scaffold00015_59669_57522 | -
rxn15280_c0: isocitrate hydro-lyase (cis-aconitate-forming) | D-threo-Isocitric acid ⇌ H2O + cis-Aconitate | cytosol | 4.2.1.3, 4.2.1.4 | scaffold00015_59669_57522 | -
rxn15281_c0: isocitrate hydro-lyase (cis-aconitate-forming) | D-erythro-Isocitric acid ⇌ H2O + cis-Aconitate | cytosol | 4.2.1.3, 4.2.1.4 | scaffold00015_59669_57522 | -
rxn15171_c0: citrate hydroxymutase | Citrate ⇌ D-threo-Isocitric acid | cytosol | 4.2.1.3, 4.2.1.4 | scaffold00015_59669_57522 | -
rxn15172_c0: citrate hydroxymutase | Citrate ⇌ D-erythro-Isocitric acid | cytosol | 4.2.1.3, 4.2.1.4 | scaffold00015_59669_57522 | -

Genes: scaffold00003_83525_84904, scaffold00015_59669_57522, scaffold00003_97860_99167